A KEGG organism pathway
Organism: Staphylococcus aureus subsp. aureus MRSA252 (MRSA) (Prokaryotes > Bacteria > Bacilli > Staphylococcus)
The steps and any description are KEGG's general ones. This genome's genes are matched to them by orthology.

## Genes
  secF (SAR1717): putative protein-export membrane protein [K12257]
  secE (SAR0539): preprotein translocase SecE subunit [K03073]
  secG (SAR0834): putative protein-export membrane protein [K03075]
  secY (SAR2315): preprotein translocase SecY subunit [K03076]
  SAR2733: preprotein translocase SecY subunit-like protein [K03076]
  SAR1718: putative exported protein [K03210]
  SAR2179: putative membrane protein [K03217]
  SAR2728: preprotein translocase SecA subunit-like protein [K03070; EC 7.4.2.8]
  secA (SAR0807): preprotein translocase SecA subunit [K03070; EC 7.4.2.8]
  SAR1211: putative cell division protein [K03110]
  ffh (SAR1213): signal recognition particle protein [K03106; EC 3.6.5.4]
  SAR0344: putative Sec-independent protein translocase protein [K03116]
  SAR0343: putative Sec-independent protein translocase protein [K03118]

Name of this pathway: Bacterial secretion system - Staphylococcus aureus subsp. aureus MRSA252 (MRSA)
KEGG pathway sar03070
Class: Environmental Information Processing > Membrane transport

Gram-negative bacteria secrete a wide range of proteins whose functions include biogenesis of organelles, such as pilli and flagella, nutrient acquisition, virulence, and efflux of drugs and other toxins. Six distinct secretion systems have been shown to mediate protein export through the inner and outer membranes of Gram-negative bacteria. These pathways are highly conserved throughout the Gram-negative bacterial species. In Gram-positive bacteria, secreted proteins are commonly translocated across the single membrane by the Sec pathway or the two-arginine (Tat) pathway.
